One subsystem of acMicro-1_SEED_model (celawson87/reverseEcology), a genome-scale metabolic model of an organism or community that the file does not name: 4 reactions and 2 genes.
The model file names no subsystems; reactions are grouped by the subsystem or pathway that their identifiers have in BiGG, VMH, KEGG or MetaCyc, so a group may be only a fragment of its pathway.

1. (2S,3R)-3-Hydroxybutane-1,2,3-tricarboxylate hydro-lyase, EC 4.2.1.99
   Methylisocitrate <=> cis-2-Methylaconitate + H2O  (cytosol_0)
   Genes: acMicro-1_CDS_1161

2. Propinol adenylate:CoA ligase (AMP-forming), EC 6.2.1.17
   CoA + Propionyladenylate => Propionyl-CoA + AMP  (cytosol_0)
   Genes: acMicro-1_CDS_1401

3. Propanoate:CoA ligase (ADP-forming), EC 6.2.1.13
   ATP + Propionate + CoA <=> Propionyl-CoA + Phosphate + ADP  (cytosol_0)
   Genes: unknown gene and acMicro-1_CDS_1401

4. Propanoate:CoA ligase (AMP-forming), EC 6.2.1.17
   PPi + Propionyladenylate => H+ + ATP + Propionate  (cytosol_0)
   Genes: acMicro-1_CDS_1401

Genes: acMicro-1_CDS_1161, acMicro-1_CDS_1401

Subsystem: Propanoate metabolism